Pathway: Biosynthesis of cofactors - Corynebacterium macginleyi
KEGG pathway cmf01240
Organism: Corynebacterium macginleyi (Prokaryotes > Bacteria > Actinomycetota > Corynebacterium)
The steps and any description are KEGG's general ones. This genome's genes are matched to them by orthology.
Class: Pathway map

[Heme biosynthesis, bacteria, glutamyl-tRNA => coproporphyrin III => heme (module M00926, complete in this genome)]
(1) L-Glutamyl-tRNA(Glu) => (S)-4-Amino-5-oxopentanoate. L-Glutamyl-tRNA(Glu) + NADPH + H+ <=> (S)-4-Amino-5-oxopentanoate + tRNA(Glu) + NADP+ (R04109, EC 1.2.1.70). Catalysed by glutamyl-tRNA reductase: GWO64_001515.
(2) (S)-4-Amino-5-oxopentanoate => 5-Aminolevulinate. 5-Aminolevulinate <=> (S)-4-Amino-5-oxopentanoate (R02272, EC 5.4.3.8). Catalysed by glutamate-1-semialdehyde 2,1-aminomutase: hemL (GWO64_001565).
(3) 5-Aminolevulinate => Porphobilinogen. 2 5-Aminolevulinate <=> Porphobilinogen + 2 H2O (R00036, EC 4.2.1.24). Catalysed by porphobilinogen synthase: hemB (GWO64_001530).
(4) Porphobilinogen => Hydroxymethylbilane. 4 Porphobilinogen + H2O <=> Hydroxymethylbilane + 4 Ammonia (R00084, EC 2.5.1.61). Catalysed by hydroxymethylbilane synthase: hemC (GWO64_001520).
(5) Hydroxymethylbilane => Uroporphyrinogen III. Hydroxymethylbilane <=> Uroporphyrinogen III + H2O (R03165, EC 4.2.1.75). Catalysed by uroporphyrinogen III methyltransferase / synthase: GWO64_001525.
(6) Uroporphyrinogen III => Coproporphyrinogen III. Uroporphyrinogen III <=> Coproporphyrinogen III + 4 CO2 (R03197, EC 4.1.1.37). Catalysed by uroporphyrinogen decarboxylase: hemE (GWO64_001545).
(7) Coproporphyrinogen III => Coproporphyrin III. Coproporphyrinogen III + 3 Oxygen <=> Coproporphyrin III + 3 Hydrogen peroxide (R04178, EC 1.3.3.15). Catalysed by protoporphyrinogen/coproporphyrinogen III oxidase: GWO64_001550.
(8) Coproporphyrin III => Fe-coproporphyrin III. Fe-coproporphyrin III + 2 H+ <=> Coproporphyrin III + Fe2+ (R11329, EC 4.99.1.9). Catalysed by protoporphyrin/coproporphyrin ferrochelatase: GWO64_006075.
(9) Fe-coproporphyrin III => Heme. Fe-coproporphyrin III + 2 Hydrogen peroxide <=> Heme + 2 CO2 + 4 H2O (R11522, EC 1.3.98.5). Catalysed by hydrogen peroxide-dependent heme synthase: GWO64_005320.

[Tetrahydrofolate biosynthesis, GTP => THF (module M00126, complete in this genome)]
(1) GTP => Formamidopyrimidine nucleoside triphosphate. GTP + H2O <=> Formamidopyrimidine nucleoside triphosphate (R00428, EC 3.5.4.16). Catalysed by GTP cyclohydrolase IA: folE (GWO64_010520).
(2) Formamidopyrimidine nucleoside triphosphate => 2,5-Diaminopyrimidine nucleoside triphosphate. Formamidopyrimidine nucleoside triphosphate + H2O <=> 2,5-Diaminopyrimidine nucleoside triphosphate + Formate (R05046, EC 3.5.4.16). Catalysed by GTP cyclohydrolase IA: folE.
(3) 2,5-Diaminopyrimidine nucleoside triphosphate <=> 2,5-Diamino-6-(5'-triphosphoryl-3',4'-trihydroxy-2'-oxopentyl)-amino-4-oxopyrimidine (R05048, EC 3.5.4.16). Catalysed by GTP cyclohydrolase IA: folE.
(4) 2,5-Diamino-6-(5'-triphosphoryl-3',4'-trihydroxy-2'-oxopentyl)-amino-4-oxopyrimidine => 7,8-Dihydroneopterin 3'-triphosphate. 7,8-Dihydroneopterin 3'-triphosphate + H2O <=> 2,5-Diamino-6-(5'-triphosphoryl-3',4'-trihydroxy-2'-oxopentyl)-amino-4-oxopyrimidine (R04639, EC 3.5.4.16). Catalysed by GTP cyclohydrolase IA: folE.
(5) 7,8-Dihydroneopterin 3'-triphosphate => Dihydroneopterin phosphate. Reaction R04638. No gene is listed for this step.
(6) Dihydroneopterin phosphate => 7,8-Dihydroneopterin. Reaction R04621. No gene is listed for this step.
- Alternative to steps 5-6: 7,8-Dihydroneopterin 3'-triphosphate => 7,8-Dihydroneopterin. 7,8-Dihydroneopterin 3'-triphosphate + 3 H2O <=> 7,8-Dihydroneopterin + 3 Orthophosphate (R04620, EC 3.1.3.1). Catalysed by alkaline phosphatase: GWO64_011745; alkaline phosphatase D: GWO64_003830.
(7) 7,8-Dihydroneopterin => 6-(Hydroxymethyl)-7,8-dihydropterin. 7,8-Dihydroneopterin <=> Glycolaldehyde + 6-(Hydroxymethyl)-7,8-dihydropterin (R03504, EC 4.1.2.25). Catalysed by 7,8-dihydroneopterin aldolase/epimerase/oxygenase: folB (GWO64_010510).
(8) 6-(Hydroxymethyl)-7,8-dihydropterin => 6-Hydroxymethyl-7,8-dihydropterin diphosphate. ATP + 6-(Hydroxymethyl)-7,8-dihydropterin <=> AMP + 6-Hydroxymethyl-7,8-dihydropterin diphosphate (R03503, EC 2.7.6.3). Catalysed by 2-amino-4-hydroxy-6-hydroxymethyldihydropteridine diphosphokinase: folK (GWO64_010505).
(9) From the product of step 7: 6-(Hydroxymethyl)-7,8-dihydropterin => Dihydropteroate. 6-(Hydroxymethyl)-7,8-dihydropterin + 4-Aminobenzoate <=> Dihydropteroate + H2O (R03066, EC 2.5.1.15). Catalysed by dihydropteroate synthase: folP (GWO64_010515).
(10) From the product of step 8: 6-Hydroxymethyl-7,8-dihydropterin diphosphate => Dihydropteroate. 6-Hydroxymethyl-7,8-dihydropterin diphosphate + 4-Aminobenzoate <=> Diphosphate + Dihydropteroate (R03067, EC 2.5.1.15). Catalysed by dihydropteroate synthase: folP.
(11) Dihydropteroate => Dihydrofolate. ATP + Dihydropteroate + L-Glutamate <=> ADP + Orthophosphate + Dihydrofolate (R02237, EC 6.3.2.12, 6.3.2.17). Catalysed by dihydrofolate synthase / folylpolyglutamate synthase: GWO64_003265.
(12) Dihydrofolate <=> Tetrahydrofolate. Tetrahydrofolate + NAD+ <=> Dihydrofolate + NADH + H+ (R00936, EC 1.5.1.3). Catalysed by dihydrofolate reductase: GWO64_008495. Alternatively: Tetrahydrofolate + NADP+ <=> Dihydrofolate + NADPH + H+ (R00939, EC 1.5.1.3). Catalysed by dihydrofolate reductase: GWO64_008495.

[Coenzyme A biosynthesis, pantothenate => CoA (module M00120, complete in this genome)]
(1) Pantothenate => D-4'-Phosphopantothenate. ATP + Pantothenate <=> ADP + D-4'-Phosphopantothenate (R03018, EC 2.7.1.33). Catalysed by type I pantothenate kinase: GWO64_007915.
(2) D-4'-Phosphopantothenate => (R)-4'-Phosphopantothenoyl-L-cysteine. CTP + D-4'-Phosphopantothenate + L-Cysteine <=> CMP + Diphosphate + (R)-4'-Phosphopantothenoyl-L-cysteine (R04231, EC 6.3.2.5). Catalysed by phosphopantothenoylcysteine decarboxylase / phosphopantothenate---cysteine ligase: coaBC (GWO64_005765).
(3) (R)-4'-Phosphopantothenoyl-L-cysteine => Pantetheine 4'-phosphate. (R)-4'-Phosphopantothenoyl-L-cysteine <=> Pantetheine 4'-phosphate + CO2 (R03269, EC 4.1.1.36). Catalysed by phosphopantothenoylcysteine decarboxylase / phosphopantothenate---cysteine ligase: coaBC.
(4) Pantetheine 4'-phosphate => Dephospho-CoA. ATP + Pantetheine 4'-phosphate <=> Diphosphate + Dephospho-CoA (R03035, EC 2.7.7.3). Catalysed by pantetheine-phosphate adenylyltransferase: coaD (GWO64_006775).
(5) Dephospho-CoA => CoA. ATP + Dephospho-CoA <=> ADP + CoA (R00130, EC 2.7.1.24). Catalysed by dephospho-CoA kinase: GWO64_006710.

[Biotin biosynthesis, pimeloyl-ACP/CoA => biotin (module M00123, complete in this genome)]
(1) Pimeloyl-[acyl-carrier protein] => 8-Amino-7-oxononanoate. Pimeloyl-[acyl-carrier protein] + L-Alanine <=> 8-Amino-7-oxononanoate + Acyl-carrier protein + CO2 (R10124, EC 2.3.1.47). Catalysed by 8-amino-7-oxononanoate synthase: GWO64_003755.
(2) New starting compound: Pimeloyl-CoA => 8-Amino-7-oxononanoate. Pimeloyl-CoA + L-Alanine <=> 8-Amino-7-oxononanoate + CoA + CO2 (R03210, EC 2.3.1.47). Catalysed by 8-amino-7-oxononanoate synthase: GWO64_003755.
(3) 8-Amino-7-oxononanoate => 7,8-Diaminononanoate. S-Adenosyl-L-methionine + 8-Amino-7-oxononanoate <=> S-Adenosyl-4-methylthio-2-oxobutanoate + 7,8-Diaminononanoate (R03231, EC 2.6.1.62). Catalysed by adenosylmethionine---8-amino-7-oxononanoate aminotransferase: GWO64_002860.
(4) 7,8-Diaminononanoate => Dethiobiotin. ATP + 7,8-Diaminononanoate + CO2 <=> ADP + Orthophosphate + Dethiobiotin (R03182, EC 6.3.3.3). Catalysed by dethiobiotin synthetase: bioD (GWO64_002865).
(5) Dethiobiotin => Biotin. Dethiobiotin + Sulfur donor + 2 S-Adenosyl-L-methionine + 2 e- + 2 H+ <=> Biotin + 2 L-Methionine + 2 5'-Deoxyadenosine (R01078, EC 2.8.1.6). Catalysed by biotin synthase: bioB (GWO64_000325).

[Adenine ribonucleotide biosynthesis, IMP => ADP,ATP (module M00049, complete in this genome)]
(1) IMP => N6-(1,2-Dicarboxyethyl)-AMP. GTP + IMP + L-Aspartate <=> GDP + Orthophosphate + N6-(1,2-Dicarboxyethyl)-AMP (R01135, EC 6.3.4.4). Catalysed by adenylosuccinate synthase: GWO64_010805.
(2) N6-(1,2-Dicarboxyethyl)-AMP => AMP. N6-(1,2-Dicarboxyethyl)-AMP <=> Fumarate + AMP (R01083, EC 4.3.2.2). Catalysed by adenylosuccinate lyase: GWO64_010290.
(3) AMP => ADP. ATP + AMP <=> 2 ADP (R00127, EC 2.7.4.3). Catalysed by adenylate kinase: GWO64_002330.
(4) ADP => ATP. ATP + NDP <=> ADP + Nucleoside triphosphate (R00331, EC 2.7.4.6). Catalysed by nucleoside-diphosphate kinase: ndk (GWO64_003280).

[C1-unit interconversion, prokaryotes (module M00140, complete in this genome)]
(1) Tetrahydrofolate => 5,10-Methylenetetrahydrofolate. 5,10-Methylenetetrahydrofolate + Glycine + H2O <=> Tetrahydrofolate + L-Serine (R00945, EC 2.1.2.1). Catalysed by glycine hydroxymethyltransferase: GWO64_007910.
(2) 5,10-Methylenetetrahydrofolate <=> 5,10-Methenyltetrahydrofolate. 5,10-Methylenetetrahydrofolate + NADP+ <=> 5,10-Methenyltetrahydrofolate + NADPH (R01220, EC 1.5.1.5). Catalysed by methylenetetrahydrofolate dehydrogenase (NADP+) / methenyltetrahydrofolate cyclohydrolase: GWO64_002665.
(3) 5,10-Methenyltetrahydrofolate <=> 10-Formyltetrahydrofolate. 5,10-Methenyltetrahydrofolate + H2O <=> 10-Formyltetrahydrofolate + H+ (R01655, EC 3.5.4.9). Catalysed by methylenetetrahydrofolate dehydrogenase (NADP+) / methenyltetrahydrofolate cyclohydrolase: GWO64_002665.
(4) 10-Formyltetrahydrofolate => Tetrahydrofolate. Tetrahydrofolate + Formate + ATP <=> ADP + Orthophosphate + 10-Formyltetrahydrofolate (R00943, EC 6.3.4.3). Catalysed by formate--tetrahydrofolate ligase: GWO64_006160.

[Lipoic acid biosynthesis, plants and bacteria, octanoyl-ACP => dihydrolipoyl-E2/H (module M00881, complete in this genome)]
(1) Octanoyl-[acp] => [Lipoyl-carrier protein E2]-N6-octanoyl-L-lysine. Octanoyl-[acp] + Lipoyl-carrier protein E2 <=> [Lipoyl-carrier protein E2]-N6-octanoyl-L-lysine + Acyl-carrier protein (R12427, EC 2.3.1.181). Catalysed by lipoyl(octanoyl) transferase: lipB (GWO64_004030).
(2) [Lipoyl-carrier protein E2]-N6-octanoyl-L-lysine => Enzyme N6-(dihydrolipoyl)lysine. [Lipoyl-carrier protein E2]-N6-octanoyl-L-lysine + [Fe-S] cluster scaffold protein carrying a [4Fe-4S]2+ cluster + 2 S-Adenosyl-L-methionine + 2 Reduced [2Fe-2S] ferredoxin + 8 H+ <=> Enzyme N6-(dihydrolipoyl)lysine + [Fe-S] cluster scaffold protein + 2 Hydrogen sulfide + 4 Fe2+ + 2 L-Methionine + 2 5'-Deoxyadenosine + 2 Oxidized [2Fe-2S] ferredoxin (R12423, EC 2.8.1.8). Catalysed by lipoyl synthase: lipA (GWO64_004025).
(3) From the substrate of step 1: Octanoyl-[acp] => [Glycine cleavage system H]-N6-octanoyl-L-lysine. Octanoyl-[acp] + Glycine cleavage system H <=> [Glycine cleavage system H]-N6-octanoyl-L-lysine + Acyl-carrier protein (R12428, EC 2.3.1.181). Catalysed by lipoyl(octanoyl) transferase: lipB.
(4) [Glycine cleavage system H]-N6-octanoyl-L-lysine => Dihydrolipoylprotein. [Glycine cleavage system H]-N6-octanoyl-L-lysine + [Fe-S] cluster scaffold protein carrying a [4Fe-4S]2+ cluster + 2 S-Adenosyl-L-methionine + 2 Reduced [2Fe-2S] ferredoxin + 8 H+ <=> Dihydrolipoylprotein + [Fe-S] cluster scaffold protein + 2 Hydrogen sulfide + 4 Fe2+ + 2 L-Methionine + 2 5'-Deoxyadenosine + 2 Oxidized [2Fe-2S] ferredoxin (R12424, EC 2.8.1.8). Catalysed by lipoyl synthase: lipA.

[Heme biosynthesis, plants and bacteria, glutamate => heme (module M00121, partly present)]
(1) L-Glutamate => L-Glutamyl-tRNA(Glu). tRNA(Glu) + L-Glutamate + ATP <=> L-Glutamyl-tRNA(Glu) + Diphosphate + AMP (R05578, EC 6.1.1.17). Catalysed by glutamyl-tRNA synthetase: gluQRS (GWO64_000940), GWO64_006895.
(2) L-Glutamyl-tRNA(Glu) => (S)-4-Amino-5-oxopentanoate. Reaction R04109 (GWO64_001515), as in step 1 of module M00926.
(3) (S)-4-Amino-5-oxopentanoate => 5-Aminolevulinate. Reaction R02272 (hemL), as in step 2 of module M00926.
(4) 5-Aminolevulinate => Porphobilinogen. Reaction R00036 (hemB), as in step 3 of module M00926.
(5) Porphobilinogen => Hydroxymethylbilane. Reaction R00084 (hemC), as in step 4 of module M00926.
(6) Hydroxymethylbilane => Uroporphyrinogen III. Reaction R03165 (GWO64_001525), as in step 5 of module M00926.
(7) Uroporphyrinogen III => Coproporphyrinogen III. Reaction R03197 (hemE), as in step 6 of module M00926.
(8) Coproporphyrinogen III => Protoporphyrinogen IX. Reaction R03220 or R06895. No gene is listed for this step.
(9) Protoporphyrinogen IX => Protoporphyrin. Protoporphyrinogen IX + 3 Oxygen <=> Protoporphyrin + 3 Hydrogen peroxide (R03222, EC 1.3.3.4). Catalysed by protoporphyrinogen/coproporphyrinogen III oxidase: GWO64_001550.
(10) Protoporphyrin => Heme. Protoporphyrin + Fe2+ <=> Heme + 2 H+ (R00310, EC 4.98.1.1). Catalysed by protoporphyrin/coproporphyrin ferrochelatase: GWO64_006075.

[Riboflavin biosynthesis, plants and bacteria, GTP => riboflavin/FMN/FAD (module M00125, partly present)]
(1) GTP => 2,5-Diamino-6-(5-phospho-D-ribosylamino)pyrimidin-4(3H)-one. GTP + 4 H2O <=> Formate + 2,5-Diamino-6-(5-phospho-D-ribosylamino)pyrimidin-4(3H)-one + 2 Orthophosphate (R00425, EC 3.5.4.25). Catalysed by 3,4-dihydroxy 2-butanone 4-phosphate synthase / GTP cyclohydrolase II: GWO64_005810.
(2) 2,5-Diamino-6-(5-phospho-D-ribosylamino)pyrimidin-4(3H)-one => 5-Amino-6-(5'-phosphoribosylamino)uracil. 2,5-Diamino-6-(5-phospho-D-ribosylamino)pyrimidin-4(3H)-one + H2O <=> 5-Amino-6-(5'-phosphoribosylamino)uracil + Ammonia (R03459, EC 3.5.4.26). Catalysed by diaminohydroxyphosphoribosylaminopyrimidine deaminase / 5-amino-6-(5-phosphoribosylamino)uracil reductase: ribD (GWO64_005800).
(3) 5-Amino-6-(5'-phosphoribosylamino)uracil => 5-Amino-6-(5'-phospho-D-ribitylamino)uracil. 5-Amino-6-(5'-phospho-D-ribitylamino)uracil + NADP+ <=> 5-Amino-6-(5'-phosphoribosylamino)uracil + NADPH + H+ (R03458, EC 1.1.1.193). Catalysed by diaminohydroxyphosphoribosylaminopyrimidine deaminase / 5-amino-6-(5-phosphoribosylamino)uracil reductase: ribD.
(4) 5-Amino-6-(5'-phospho-D-ribitylamino)uracil => 5-Amino-6-(1-D-ribitylamino)uracil. Reaction R07280. No gene is listed for this step.
(5) New starting compound: D-Ribulose 5-phosphate => L-3,4-Dihydroxybutan-2-one 4-phosphate. D-Ribulose 5-phosphate <=> L-3,4-Dihydroxybutan-2-one 4-phosphate + Formate (R07281, EC 4.1.99.12). Catalysed by 3,4-dihydroxy 2-butanone 4-phosphate synthase / GTP cyclohydrolase II: GWO64_005810.
(6) 5-Amino-6-(1-D-ribitylamino)uracil + L-3,4-Dihydroxybutan-2-one 4-phosphate => 6,7-Dimethyl-8-(D-ribityl)lumazine. 5-Amino-6-(1-D-ribitylamino)uracil + L-3,4-Dihydroxybutan-2-one 4-phosphate <=> 6,7-Dimethyl-8-(D-ribityl)lumazine + 2 H2O + Orthophosphate (R04457, EC 2.5.1.78). Catalysed by 6,7-dimethyl-8-ribityllumazine synthase: GWO64_005815.
(7) 6,7-Dimethyl-8-(D-ribityl)lumazine => Riboflavin. 2 6,7-Dimethyl-8-(D-ribityl)lumazine <=> Riboflavin + 5-Amino-6-(1-D-ribitylamino)uracil (R00066, EC 2.5.1.9). Catalysed by riboflavin synthase: GWO64_005805.
(8) Riboflavin => FMN. ATP + Riboflavin <=> ADP + FMN (R00549, EC 2.7.1.26). Catalysed by riboflavin kinase / FMN adenylyltransferase: GWO64_004945.
(9) FMN => FAD. ATP + FMN <=> Diphosphate + FAD (R00161, EC 2.7.7.2). Catalysed by riboflavin kinase / FMN adenylyltransferase: GWO64_004945.

[De novo pyrimidine biosynthesis, glutamine (+ PRPP) => UMP (module M00051, partly present)]
(1) L-Glutamine => Carbamoyl phosphate. 2 ATP + L-Glutamine + HCO3- + H2O <=> 2 ADP + Orthophosphate + L-Glutamate + Carbamoyl phosphate (R00575, EC 6.3.5.5). Catalysed by carbamoyl-phosphate synthase large subunit: carB (GWO64_005740); carbamoyl-phosphate synthase small subunit: carA (GWO64_005735).
(2) Carbamoyl phosphate => N-Carbamoyl-L-aspartate. Carbamoyl phosphate + L-Aspartate <=> Orthophosphate + N-Carbamoyl-L-aspartate (R01397, EC 2.1.3.2). Catalysed by aspartate carbamoyltransferase catalytic subunit: GWO64_005725.
(3) N-Carbamoyl-L-aspartate => (S)-Dihydroorotate. (S)-Dihydroorotate + H2O <=> N-Carbamoyl-L-aspartate (R01993, EC 3.5.2.3). Catalysed by dihydroorotase: GWO64_005730.
(4) (S)-Dihydroorotate => Orotate. (S)-Dihydroorotate + Quinone <=> Orotate + Hydroquinone (R01868, EC 1.3.5.2). Catalysed by dihydroorotate dehydrogenase: GWO64_006115.
(5) Orotate + 5-Phospho-alpha-D-ribose 1-diphosphate => Orotidine 5'-phosphate. Orotidine 5'-phosphate + Diphosphate <=> Orotate + 5-Phospho-alpha-D-ribose 1-diphosphate (R01870, EC 2.4.2.10). Catalysed by orotate phosphoribosyltransferase: GWO64_010870.
(6) Orotidine 5'-phosphate => UMP. Orotidine 5'-phosphate <=> UMP + CO2 (R00965, EC 4.1.1.23). Catalysed by orotidine-5'-phosphate decarboxylase: pyrF (GWO64_005745).

[Menaquinone biosynthesis, chorismate (+ polyprenyl-PP) => menaquinol (module M00116, partly present)]
(1) Chorismate <=> Isochorismate. Reaction R01717. No gene is listed for this step.
(2) Isochorismate => 2-Succinyl-5-enolpyruvyl-6-hydroxy-3-cyclohexene-1-carboxylate. Isochorismate + 2-Oxoglutarate <=> 2-Succinyl-5-enolpyruvyl-6-hydroxy-3-cyclohexene-1-carboxylate + CO2 (R08165, EC 2.2.1.9). Catalysed by 2-succinyl-5-enolpyruvyl-6-hydroxy-3-cyclohexene-1-carboxylate synthase: GWO64_001805.
(3) 2-Succinyl-5-enolpyruvyl-6-hydroxy-3-cyclohexene-1-carboxylate => (1R,6R)-6-Hydroxy-2-succinylcyclohexa-2,4-diene-1-carboxylate. Reaction R08166. No gene is listed for this step.
(4) (1R,6R)-6-Hydroxy-2-succinylcyclohexa-2,4-diene-1-carboxylate => 2-Succinylbenzoate. 2-Succinylbenzoate + H2O <=> (1R,6R)-6-Hydroxy-2-succinylcyclohexa-2,4-diene-1-carboxylate (R04031, EC 4.2.1.113). Catalysed by o-succinylbenzoate synthase: GWO64_001640.
(5) 2-Succinylbenzoate => 2-Succinylbenzoyl-CoA. ATP + 2-Succinylbenzoate + CoA <=> AMP + Diphosphate + 2-Succinylbenzoyl-CoA (R04030, EC 6.2.1.26). Catalysed by o-succinylbenzoate---CoA ligase: GWO64_001615.
(6) 2-Succinylbenzoyl-CoA => 1,4-Dihydroxy-2-naphthoyl-CoA. 2-Succinylbenzoyl-CoA <=> 1,4-Dihydroxy-2-naphthoyl-CoA + H2O (R07263, EC 4.1.3.36). Catalysed by naphthoate synthase: GWO64_001625.
(7) 1,4-Dihydroxy-2-naphthoyl-CoA => 1,4-Dihydroxy-2-naphthoate. Reaction R07262. No gene is listed for this step.
(8) 1,4-Dihydroxy-2-naphthoate + all-trans-Polyprenyl diphosphate => Demethylmenaquinol. all-trans-Polyprenyl diphosphate + 1,4-Dihydroxy-2-naphthoate <=> Demethylmenaquinol + Diphosphate + CO2 (R10757, EC 2.5.1.74). Catalysed by 1,4-dihydroxy-2-naphthoate polyprenyltransferase: GWO64_001610.
(9) Demethylmenaquinol => Menaquinol. Demethylmenaquinol + S-Adenosyl-L-methionine <=> Menaquinol + S-Adenosyl-L-homocysteine (R09736, EC 2.1.1.163). Catalysed by demethylmenaquinone methyltransferase / 2-methoxy-6-polyprenyl-1,4-benzoquinol methylase: GWO64_001820.

[Thiamine biosynthesis, prokaryotes, AIR (+ DXP/glycine) => TMP/TPP (module M00895, partly present)]
(1) Sulfur-carrier protein => Adenylyl-[sulfur-carrier protein]. Reaction R07459. No gene is listed for this step.
(2) Adenylyl-[sulfur-carrier protein] => Thiocarboxy-[sulfur-carrier protein]. Reaction R07461. No gene is listed for this step.
(3) New starting compound: Glycine => Iminoglycine. Glycine + Oxygen <=> Iminoglycine + Hydrogen peroxide (R07463, EC 1.4.3.19). Catalysed by glycine oxidase: thiO (GWO64_006570).
(4) 1-Deoxy-D-xylulose 5-phosphate + Iminoglycine + Thiocarboxy-[sulfur-carrier protein] => 2-[(2R,5Z)-2-Carboxy-4-methylthiazol-5(2H)-ylidene]ethyl phosphate. 1-Deoxy-D-xylulose 5-phosphate + Iminoglycine + Thiocarboxy-[sulfur-carrier protein] <=> 2-[(2R,5Z)-2-Carboxy-4-methylthiazol-5(2H)-ylidene]ethyl phosphate + Sulfur-carrier protein + 2 H2O (R10247, EC 2.8.1.10). Catalysed by thiazole synthase: GWO64_006580.
(5) 2-[(2R,5Z)-2-Carboxy-4-methylthiazol-5(2H)-ylidene]ethyl phosphate => 2-(2-Carboxy-4-methylthiazol-5-yl)ethyl phosphate. Reaction R09977. No gene is listed for this step.
(6) New starting compound: Aminoimidazole ribotide => 4-Amino-2-methyl-5-(phosphooxymethyl)pyrimidine. Aminoimidazole ribotide + S-Adenosyl-L-methionine <=> 4-Amino-2-methyl-5-(phosphooxymethyl)pyrimidine + 5'-Deoxyadenosine + L-Methionine + Formate + CO (R03472, EC 4.1.99.17). Catalysed by phosphomethylpyrimidine synthase: thiC (GWO64_006560).
(7) 4-Amino-2-methyl-5-(phosphooxymethyl)pyrimidine => 4-Amino-5-hydroxymethyl-2-methylpyrimidine diphosphate. ATP + 4-Amino-2-methyl-5-(phosphooxymethyl)pyrimidine <=> ADP + 4-Amino-5-hydroxymethyl-2-methylpyrimidine diphosphate (R04509, EC 2.7.4.7). Catalysed by hydroxymethylpyrimidine kinase / phosphomethylpyrimidine kinase / thiamine-phosphate diphosphorylase: GWO64_006295.
(8) 4-Amino-5-hydroxymethyl-2-methylpyrimidine diphosphate + 2-(2-Carboxy-4-methylthiazol-5-yl)ethyl phosphate => Thiamin monophosphate. 4-Amino-5-hydroxymethyl-2-methylpyrimidine diphosphate + 2-(2-Carboxy-4-methylthiazol-5-yl)ethyl phosphate <=> Thiamin monophosphate + Diphosphate + CO2 (R10712, EC 2.5.1.3). Catalysed by thiamine-phosphate pyrophosphorylase: thiE (GWO64_006290), GWO64_006565; hydroxymethylpyrimidine kinase / phosphomethylpyrimidine kinase / thiamine-phosphate diphosphorylase: GWO64_006295.
(9) Thiamin monophosphate => Thiamin diphosphate. ATP + Thiamin monophosphate <=> ADP + Thiamin diphosphate (R00617, EC 2.7.4.16). Catalysed by thiamine-monophosphate kinase: GWO64_006800.

[Molybdenum cofactor biosynthesis, GTP => molybdenum cofactor (module M00880, partly present)]
(1) GTP => (8S)-3',8-Cyclo-7,8-dihydroguanosine 5'-triphosphate. GTP + S-Adenosyl-L-methionine + Reduced acceptor <=> (8S)-3',8-Cyclo-7,8-dihydroguanosine 5'-triphosphate + 5'-Deoxyadenosine + L-Methionine + Acceptor (R09394, EC 4.1.99.22). Catalysed by GTP 3',8-cyclase: moaA (GWO64_007250).
(2) (8S)-3',8-Cyclo-7,8-dihydroguanosine 5'-triphosphate => Precursor Z. (8S)-3',8-Cyclo-7,8-dihydroguanosine 5'-triphosphate + H2O <=> Precursor Z + Diphosphate (R11372, EC 4.6.1.17). Catalysed by cyclic pyranopterin monophosphate synthase: moaC (GWO64_007260).
(3) Precursor Z => Molybdopterin. Precursor Z + 2 Thiocarboxy-[sulfur-carrier protein] <=> Molybdopterin + 2 Sulfur-carrier protein (R09395, EC 2.8.1.12). Catalysed by molybdopterin synthase catalytic subunit: GWO64_000770.
(4) Molybdopterin => Adenylated molybdopterin. Reaction R09726. No gene is listed for this step.
(5) Adenylated molybdopterin => Molybdoenzyme molybdenum cofactor. Adenylated molybdopterin + Molybdate <=> Molybdoenzyme molybdenum cofactor + AMP + H2O (R09735, EC 2.10.1.1). Catalysed by molybdopterin molybdotransferase: GWO64_000780, GWO64_007255, GWO64_008335.

[Pyrimidine ribonucleotide biosynthesis, UMP => UDP/UTP,CDP/CTP (module M00052, partly present)]
(1) UMP <=> UDP. ATP + UMP <=> ADP + UDP (R00158, EC 2.7.4.22). Catalysed by uridylate kinase: GWO64_004770.
(2) UDP <=> UTP. ATP + UDP <=> ADP + UTP (R00156, EC 2.7.4.6). Catalysed by nucleoside-diphosphate kinase: ndk.
(3) UTP => CTP. Reaction R00571 or R00573. No gene is listed for this step.
(4) CTP <=> CDP. ATP + CDP <=> ADP + CTP (R00570, EC 2.7.4.6). Catalysed by nucleoside-diphosphate kinase: ndk.

[Further reactions]
- Uroporphyrinogen III => Precorrin 2. 2 S-Adenosyl-L-methionine + Uroporphyrinogen III <=> 2 S-Adenosyl-L-homocysteine + Precorrin 2 (R03194, EC 2.1.1.107). Catalysed by uroporphyrin-III C-methyltransferase: cobA (GWO64_009065); uroporphyrinogen III methyltransferase / synthase: GWO64_001525.
- Precorrin 3A => Precorrin 3B. Precorrin 3A + Oxygen + NADH + H+ <=> Precorrin 3B + NAD+ + H2O (R05217, EC 1.14.13.83). Catalysed by precorrin-3B synthase: GWO64_006235.
- 2-Methoxy-6-all-trans-polyprenyl-1,4-benzoquinol => 5-Methoxy-2-methyl-3-(all-trans-polyprenyl)benzene-1,4-diol. S-Adenosyl-L-methionine + 2-Methoxy-6-all-trans-polyprenyl-1,4-benzoquinol <=> S-Adenosyl-L-homocysteine + 5-Methoxy-2-methyl-3-(all-trans-polyprenyl)benzene-1,4-diol (R09737, EC 2.1.1.201). Catalysed by demethylmenaquinone methyltransferase / 2-methoxy-6-polyprenyl-1,4-benzoquinol methylase: GWO64_001820.
- Dimethylbenzimidazole => N1-(5-Phospho-alpha-D-ribosyl)-5,6-dimethylbenzimidazole. Nicotinate D-ribonucleotide + Dimethylbenzimidazole <=> Nicotinate + N1-(5-Phospho-alpha-D-ribosyl)-5,6-dimethylbenzimidazole + H+ (R04148, EC 2.4.2.21). Catalysed by nicotinate-nucleotide--dimethylbenzimidazole phosphoribosyltransferase: GWO64_004075.
- N1-(5-Phospho-alpha-D-ribosyl)-5,6-dimethylbenzimidazole => alpha-Ribazole. N1-(5-Phospho-alpha-D-ribosyl)-5,6-dimethylbenzimidazole + H2O <=> alpha-Ribazole + Orthophosphate (R04594, EC 3.1.3.73). Catalysed by ribonuclease H / adenosylcobalamin/alpha-ribazole phosphatase: GWO64_003920.
- Nicotinate D-ribonucleotide => Deamino-NAD+. ATP + Nicotinate D-ribonucleotide <=> Diphosphate + Deamino-NAD+ (R03005, EC 2.7.7.18). Catalysed by nicotinate-nucleotide adenylyltransferase: GWO64_003360.
- Deamino-NAD+ => NAD+. ATP + Deamino-NAD+ + Ammonia <=> AMP + Diphosphate + NAD+ (R00189, EC 6.3.1.5). Catalysed by NAD+ synthase: nadE (GWO64_002705).
- D-Fructose 6-phosphate => D-Mannose 6-phosphate. D-Mannose 6-phosphate <=> D-Fructose 6-phosphate (R00772, EC 5.3.1.8). Catalysed by mannose-6-phosphate isomerase: manA (GWO64_009055).
- D-Mannose 1-phosphate => GDP-mannose. GTP + D-Mannose 1-phosphate <=> Diphosphate + GDP-mannose (R00885, EC 2.7.7.13). Catalysed by mannose-1-phosphate guanylyltransferase: GWO64_009115.
- D-Glucose 1-phosphate => UDP-glucose. UTP + D-Glucose 1-phosphate <=> Diphosphate + UDP-glucose (R00289, EC 2.7.7.9). Catalysed by UTP--glucose-1-phosphate uridylyltransferase: GWO64_008340.
- UDP-glucose => UDP-glucuronate. UDP-glucose + H2O + 2 NAD+ <=> UDP-glucuronate + 2 NADH + 2 H+ (R00286, EC 1.1.1.22). Catalysed by UDPglucose 6-dehydrogenase: GWO64_011030.
- 2-Oxo-3-hydroxy-4-phosphobutanoate <=> O-Phospho-4-hydroxy-L-threonine. O-Phospho-4-hydroxy-L-threonine + 2-Oxoglutarate <=> 2-Oxo-3-hydroxy-4-phosphobutanoate + L-Glutamate (R05085, EC 2.6.1.52). Catalysed by phosphoserine aminotransferase: serC (GWO64_008605).
- Thiamin monophosphate => Thiamine. Thiamin monophosphate + H2O <=> Thiamine + Orthophosphate (R02135, EC 3.1.3.1). Catalysed by alkaline phosphatase: GWO64_011745.
- Pimelate => Pimeloyl-CoA. ATP + Pimelate + CoA <=> AMP + Diphosphate + Pimeloyl-CoA (R03209, EC 6.2.1.14). Catalysed by 6-carboxyhexanoate--CoA ligase: GWO64_003750.
- L-Valine <=> 3-Methyl-2-oxobutanoic acid. L-Valine + 2-Oxoglutarate <=> 3-Methyl-2-oxobutanoic acid + L-Glutamate (R01214, EC 2.6.1.42). Catalysed by branched-chain amino acid aminotransferase: GWO64_004070.
- (R)-Pantoate + beta-Alanine => Pantothenate. ATP + (R)-Pantoate + beta-Alanine <=> AMP + Diphosphate + Pantothenate (R02473, EC 6.3.2.1). Catalysed by pantoate--beta-alanine ligase: GWO64_010485.
- 8-Amino-7-(carboxyamino)nonanoate => Dethiobiotin. 8-Amino-7-(carboxyamino)nonanoate + ATP <=> Dethiobiotin + ADP + Orthophosphate (R12934, EC 6.3.3.3). Catalysed by dethiobiotin synthetase: bioD.
- D-Ribose 5-phosphate + D-Glyceraldehyde 3-phosphate + L-Glutamine => Pyridoxal phosphate. D-Ribose 5-phosphate + D-Glyceraldehyde 3-phosphate + L-Glutamine <=> Pyridoxal phosphate + L-Glutamate + 3 H2O + Orthophosphate (R10089, EC 4.3.3.6). Catalysed by pyridoxal 5'-phosphate synthase pdxS subunit: pdxS (GWO64_009895); pyridoxal 5'-phosphate synthase pdxT subunit: pdxT (GWO64_009890).
- Chorismate => 4-Amino-4-deoxychorismate. Chorismate + L-Glutamine <=> 4-Amino-4-deoxychorismate + L-Glutamate (R01716, EC 2.6.1.85). Catalysed by para-aminobenzoate synthetase: GWO64_011320.
- 4-Amino-4-deoxychorismate => 4-Aminobenzoate. 4-Amino-4-deoxychorismate <=> 4-Aminobenzoate + Pyruvate (R05553, EC 4.1.3.38). Catalysed by 4-amino-4-deoxychorismate lyase: GWO64_010170.
- Heme => Heme O. Heme + H2O + trans,trans-Farnesyl diphosphate <=> Heme O + Diphosphate (R07411, EC 2.5.1.141). Catalysed by heme o synthase: GWO64_005895.
- Heme O => Heme A. Heme O + H2O + 2 Acceptor <=> Heme A + 2 Reduced acceptor (R07412, EC 1.17.99.9). Catalysed by heme a synthase: GWO64_005905.
- GTP => 7,8-Dihydroneopterin 3'-triphosphate. GTP + H2O <=> 7,8-Dihydroneopterin 3'-triphosphate + Formate (R00424, EC 3.5.4.16). Catalysed by GTP cyclohydrolase IA: folE.
- 4-Methyl-5-(2-phosphooxyethyl)thiazole + 4-Amino-5-hydroxymethyl-2-methylpyrimidine diphosphate => Thiamin monophosphate. 4-Amino-5-hydroxymethyl-2-methylpyrimidine diphosphate + 4-Methyl-5-(2-phosphooxyethyl)thiazole <=> Diphosphate + Thiamin monophosphate (R03223, EC 2.5.1.3). Catalysed by thiamine-phosphate pyrophosphorylase: thiE, GWO64_006565; hydroxymethylpyrimidine kinase / phosphomethylpyrimidine kinase / thiamine-phosphate diphosphorylase: GWO64_006295.
- NAD+ => NADP+. ATP + NAD+ <=> ADP + NADP+ (R00104, EC 2.7.1.23). Catalysed by NAD+ kinase: GWO64_006470.
- Dihydrofolate <=> Folate. Dihydrofolate + NAD+ <=> Folate + NADH + H+ (R02235, EC 1.5.1.3). Catalysed by dihydrofolate reductase: GWO64_008495.
- Folate => Tetrahydrofolate. Tetrahydrofolate + 2 NAD+ <=> Folate + 2 NADH + 2 H+ (R00937, EC 1.5.1.3). Catalysed by dihydrofolate reductase: GWO64_008495.
- Tetrahydrofolate <=> THF-L-glutamate. ATP + Tetrahydrofolate + L-Glutamate <=> ADP + Orthophosphate + THF-L-glutamate (R00942, EC 6.3.2.17). Catalysed by dihydrofolate synthase / folylpolyglutamate synthase: GWO64_003265.
- Folate => Tetrahydrofolate. Tetrahydrofolate + 2 NADP+ <=> Folate + 2 NADPH + 2 H+ (R00940, EC 1.5.1.3). Catalysed by dihydrofolate reductase: GWO64_008495.
- Dihydrofolate <=> Folate. Dihydrofolate + NADP+ <=> Folate + NADPH + H+ (R02236, EC 1.5.1.3). Catalysed by dihydrofolate reductase: GWO64_008495.
- 4-Amino-5-hydroxymethyl-2-methylpyrimidine => 4-Amino-2-methyl-5-(phosphooxymethyl)pyrimidine. ATP + 4-Amino-5-hydroxymethyl-2-methylpyrimidine <=> ADP + 4-Amino-2-methyl-5-(phosphooxymethyl)pyrimidine (R03471, EC 2.7.1.49). Catalysed by hydroxymethylpyrimidine kinase / phosphomethylpyrimidine kinase / thiamine-phosphate diphosphorylase: GWO64_006295.
- 5-(2-Hydroxyethyl)-4-methylthiazole => 4-Methyl-5-(2-phosphooxyethyl)thiazole. ATP + 5-(2-Hydroxyethyl)-4-methylthiazole <=> ADP + 4-Methyl-5-(2-phosphooxyethyl)thiazole (R04448, EC 2.7.1.50). Catalysed by hydroxyethylthiazole kinase: thiM (GWO64_006285).
- Enzyme N6-(dihydrolipoyl)lysine <=> Enzyme N6-(lipoyl)lysine. Enzyme N6-(dihydrolipoyl)lysine + NAD+ <=> Enzyme N6-(lipoyl)lysine + NADH + H+ (R07618, EC 1.8.1.4). Catalysed by dihydrolipoyl dehydrogenase: lpdA (GWO64_001280).
- Pyridoxal <=> Pyridoxal phosphate. ATP + Pyridoxal <=> ADP + Pyridoxal phosphate (R00174, EC 2.7.1.35). Catalysed by pyridoxine kinase: pdxY (GWO64_003575).
- L-Methionine => S-Adenosyl-L-methionine. Orthophosphate + Diphosphate + S-Adenosyl-L-methionine <=> ATP + L-Methionine + H2O (R00177, EC 2.5.1.6). Catalysed by S-adenosylmethionine synthetase: GWO64_005770.
- Nicotinamide => Nicotinate. Nicotinamide + H2O <=> Nicotinate + Ammonia (R01268, EC 3.5.1.19). Catalysed by nicotinamidase/pyrazinamidase: GWO64_004060.
- Nicotinate => Nicotinate D-ribonucleotide. Nicotinate D-ribonucleotide + Diphosphate + ADP + Orthophosphate <=> Nicotinate + 5-Phospho-alpha-D-ribose 1-diphosphate + ATP + H2O + H+ (R01724, EC 6.3.4.21). Catalysed by nicotinate phosphoribosyltransferase: GWO64_002765.
- Pyridoxine <=> Pyridoxine phosphate. ATP + Pyridoxine <=> ADP + Pyridoxine phosphate (R01909, EC 2.7.1.35). Catalysed by pyridoxine kinase: pdxY.
- L-Cysteine => [Enzyme]-S-sulfanylcysteine. [Enzyme]-cysteine + L-Cysteine <=> [Enzyme]-S-sulfanylcysteine + L-Alanine (R07460, EC 2.8.1.7). Catalysed by cysteine desulfurase: GWO64_007125.
- 7,8-Dihydrobiopterin => Tetrahydrobiopterin. Tetrahydrobiopterin + NADP+ <=> 7,8-Dihydrobiopterin + NADPH + H+ (R11765, EC 1.5.1.3). Catalysed by dihydrofolate reductase: GWO64_008495.
- THF-polyglutamate <=> THF-polyglutamate. ATP + THF-polyglutamate(n) + L-Glutamate <=> ADP + Orthophosphate + THF-polyglutamate(n+1) (R04241, EC 6.3.2.17). Catalysed by dihydrofolate synthase / folylpolyglutamate synthase: GWO64_003265.

[Modules complete in this genome]
- Tetrahydrofolate biosynthesis, GTP => THF (M00126)
- Adenine ribonucleotide biosynthesis, IMP => ADP,ATP (M00049)
- C1-unit interconversion, prokaryotes (M00140)
- Coenzyme A biosynthesis, pantothenate => CoA (M00120)
- Biotin biosynthesis, pimeloyl-ACP/CoA => biotin (M00123)
- Biotin biosynthesis, BioW pathway, pimelate => pimeloyl-CoA => biotin (M00577)
- Lipoic acid biosynthesis, plants and bacteria, octanoyl-ACP => dihydrolipoyl-E2/H (M00881)
- Heme biosynthesis, bacteria, glutamyl-tRNA => coproporphyrin III => heme (M00926)
- Pyridoxal phosphate biosynthesis, R5P + glyceraldehyde-3P + glutamine => pyridoxal-P (M00916)
